Peptide metabolism in Enterococcus faecalis TX4244
Subsystem of AGORA2 Enterococcus faecalis TX4244, a genome-scale metabolic model of Enterococcus faecalis TX4244, version 2.01. It holds 18 reactions and 2 genes.

reaction | equation | compartment | EC | gene rule | PMID
ALAASP1c: Hydrolysis of L-alanyl-L-aspartate | L-alanyl-L-aspartate + H2O ⇌ L-alanine + L-aspartate | cytosol | 3.4.11.23 | HMPREF9497_RS16895 or HMPREF9497_RS08595 | -
ALAGLN1c: Hydrolysis of L-alanyl-L-glutamine | L-alanyl-L-glutamine + H2O ⇌ L-alanine + L-glutamine | cytosol | 3.4.11.23 | HMPREF9497_RS16895 or HMPREF9497_RS08595 | -
ALAGLU1c: Hydrolysis of L-alanyl-L-glutamate | L-alanyl-L-glutamate + H2O ⇌ L-alanine + L-glutamate | cytosol | 3.4.11.23 | HMPREF9497_RS16895 or HMPREF9497_RS08595 | -
ALAGLY1c: Hydrolysis of L-alanylglycine | L-alanylglycine + H2O ⇌ L-alanine + Glycine | cytosol | 3.4.11.23 | HMPREF9497_RS16895 or HMPREF9497_RS08595 | -
ALAHIS1c: Hydrolysis of L-alanyl-L-histidine | L-alanyl-L-histidine + H2O ⇌ L-alanine + L-histidine | cytosol | 3.4.11.23 | HMPREF9497_RS16895 or HMPREF9497_RS08595 | -
ALALEU1c: Hydrolysis of L-alanyl-L-leucine | L-alanyl-L-leucine + H2O ⇌ L-alanine + L-leucine | cytosol | 3.4.11.23 | HMPREF9497_RS16895 or HMPREF9497_RS08595 | -
ALATHR1c: Hydrolysis of L-alanyl-L-threonine | L-alanyl-L-threonine + H2O ⇌ L-alanine + L-threonine | cytosol | 3.4.11.23 | HMPREF9497_RS16895 or HMPREF9497_RS08595 | -
METALA1c: Hydrolysis of L-methionyl-L-alanine | H2O + L-methionyl-L-alanine ⇌ L-alanine + L-methionine | cytosol | 3.4.11.23 | HMPREF9497_RS16895 or HMPREF9497_RS08595 | -
GLYMET1c: Hydrolysis of Glycyl-L-methionine | Glycyl-L-methionine + H2O ⇌ Glycine + L-methionine | cytosol | 3.4.11.23 | HMPREF9497_RS16895 or HMPREF9497_RS08595 | -
GLYASN1c: Hydrolysis of Glycyl-L-asparagine | Glycyl-L-asparagine + H2O ⇌ L-asparagine + Glycine | cytosol | 3.4.11.23 | HMPREF9497_RS16895 or HMPREF9497_RS08595 | -
GLYASP1c: Hydrolysis of Glycyl-L-aspartate | Glycyl-L-aspartate + H2O ⇌ L-aspartate + Glycine | cytosol | 3.4.11.23 | HMPREF9497_RS16895 or HMPREF9497_RS08595 | -
GLYGLN1c: Hydrolysis of Glycyl-L-glutamine | Glycyl-L-glutamine + H2O ⇌ L-glutamine + Glycine | cytosol | 3.4.11.23 | HMPREF9497_RS16895 or HMPREF9497_RS08595 | -
GLYGLU1c: Hydrolysis of Glycyl-L-glutamate | Glycyl-L-glutamate + H2O ⇌ L-glutamate + Glycine | cytosol | 3.4.11.23 | HMPREF9497_RS16895 or HMPREF9497_RS08595 | -
GLYLEUHYDROc: Hydrolysis of Glycylleucine | Glycylleucine + H2O ⇌ Glycine + L-leucine | cytosol | 3.4.11.2 | HMPREF9497_RS16895 or HMPREF9497_RS08595 | -
GLYPHEHYc: Hydrolysis of Glycylphenylalanine | Glycylphenylalanine + H2O ⇌ Glycine + L-phenylalanine | cytosol | 3.4.11.2 | HMPREF9497_RS16895 or HMPREF9497_RS08595 | -
GLYPROPRO1c: Hydrolysis of Prolylglycine | Glycylproline + H2O ⇌ Glycine + L-proline | cytosol | 3.4.13.18 | HMPREF9497_RS16895 or HMPREF9497_RS08595 | -
GLYTYR1c: Hydrolysis of Glycyl-L-tyrosine | Glycyl-L-tyrosine + H2O ⇌ Glycine + L-tyrosine | cytosol | 3.4.11.23 | HMPREF9497_RS16895 or HMPREF9497_RS08595 | -
AMPTASEGC: Gly-Cys aminopeptidase | Gly-Cys + H2O → L-cysteine + Glycine | cytosol | - | HMPREF9497_RS16895 or HMPREF9497_RS08595 | -

Genes: HMPREF9497_RS16895, HMPREF9497_RS08595